A KEGG organism pathway
Organism: Sinorhizobium meliloti 2011 (Prokaryotes > Bacteria > Alphaproteobacteria > Sinorhizobium)
Projected from a reference pathway through KEGG orthologs, so not all of it need apply to this organism.

## Reaction sequence 1
Step 1: beta-D-Glucose 6-phosphate => D-Glucono-1,5-lactone 6-phosphate. beta-D-Glucose 6-phosphate + NADP+ <=> D-Glucono-1,5-lactone 6-phosphate + NADPH + H+ (R02736, EC 1.1.1.363, 1.1.1.49). Catalysed by glucose-6-phosphate 1-dehydrogenase: zwf (SM2011_c03070). Alternatively: beta-D-Glucose 6-phosphate + NAD+ <=> D-Glucono-1,5-lactone 6-phosphate + NADH + H+ (R10907, EC 1.1.1.363). Catalysed by glucose-6-phosphate 1-dehydrogenase: zwf.
Step 2: D-Glucono-1,5-lactone 6-phosphate => 6-Phospho-D-gluconate. D-Glucono-1,5-lactone 6-phosphate + H2O <=> 6-Phospho-D-gluconate (R02035, EC 3.1.1.31). Catalysed by 6-phosphogluconolactonase: pgl (SM2011_c03069).
Step 3: 6-Phospho-D-gluconate => D-Ribulose 5-phosphate. 6-Phospho-D-gluconate + NADP+ <=> D-Ribulose 5-phosphate + CO2 + NADPH + H+ (R01528, EC 1.1.1.44). Catalysed by 6-phosphogluconate dehydrogenase: gnd (SM2011_c04262). Alternatively: 6-Phospho-D-gluconate + NAD+ <=> D-Ribulose 5-phosphate + CO2 + NADH + H+ (R10221, EC 1.1.1.343). Catalysed by 6-phosphogluconate dehydrogenase: gnd.
Step 4: D-Ribulose 5-phosphate <=> D-Xylulose 5-phosphate (R01529, EC 5.1.3.1). Catalysed by ribulose-phosphate 3-epimerase: rpe (SM2011_c00511), ppe (SM2011_b20195).
Step 5: From the product of step 3: D-Ribulose 5-phosphate <=> D-Ribose 5-phosphate. D-Ribose 5-phosphate <=> D-Ribulose 5-phosphate (R01056, EC 5.3.1.6). Catalysed by ribose 5-phosphate isomerase A: rpiA (SM2011_c00152); ribose 5-phosphate isomerase B: SM2011_b20371.
Step 6: D-Ribose 5-phosphate + D-Xylulose 5-phosphate <=> Sedoheptulose 7-phosphate + D-Glyceraldehyde 3-phosphate. Sedoheptulose 7-phosphate + D-Glyceraldehyde 3-phosphate <=> D-Ribose 5-phosphate + D-Xylulose 5-phosphate (R01641, EC 2.2.1.1). Catalysed by transketolase: cbbT (SM2011_b20200), tkt2 (SM2011_c03978), SM2011_c00269, SM2011_c00270, tkt1 (SM2011_c02342).
Step 7: Sedoheptulose 7-phosphate + D-Glyceraldehyde 3-phosphate <=> D-Erythrose 4-phosphate + D-Fructose 6-phosphate (R08575, EC 2.2.1.2). Catalysed by transaldolase: tal (SM2011_c02495).
Step 8: D-Erythrose 4-phosphate + D-Xylulose 5-phosphate <=> D-Fructose 6-phosphate + D-Glyceraldehyde 3-phosphate. D-Fructose 6-phosphate + D-Glyceraldehyde 3-phosphate <=> D-Erythrose 4-phosphate + D-Xylulose 5-phosphate (R01067, EC 2.2.1.1). Catalysed by transketolase: cbbT, tkt2, SM2011_c00269, SM2011_c00270, tkt1.
Step 9: D-Fructose 6-phosphate <=> alpha-D-Glucose 6-phosphate. alpha-D-Glucose 6-phosphate <=> D-Fructose 6-phosphate (R13199, EC 5.3.1.9). Catalysed by glucose-6-phosphate isomerase: pgi (SM2011_c02163); glucose-6-phosphate isomerase, archaeal: pgiA2 (SM2011_b20857), pgiA1 (SM2011_c02042).
Step 10: alpha-D-Glucose 6-phosphate <=> beta-D-Glucose 6-phosphate (R02739, EC 5.3.1.9). Catalysed by glucose-6-phosphate isomerase: pgi; glucose-6-phosphate isomerase, archaeal: pgiA2, pgiA1.

## Reaction sequence 2
Step 1: beta-D-Glucose 6-phosphate => D-Glucono-1,5-lactone 6-phosphate. Reaction R02736 (zwf), as in step 1 of reaction sequence 1.
Step 2: D-Glucono-1,5-lactone 6-phosphate => 6-Phospho-D-gluconate. Reaction R02035 (pgl), as in step 2 of reaction sequence 1.
Step 3: 6-Phospho-D-gluconate => 2-Dehydro-3-deoxy-6-phospho-D-gluconate. 6-Phospho-D-gluconate <=> 2-Dehydro-3-deoxy-6-phospho-D-gluconate + H2O (R02036, EC 4.2.1.12). Catalysed by phosphogluconate dehydratase: edd (SM2011_c03068).
Step 4: 2-Dehydro-3-deoxy-6-phospho-D-gluconate <=> D-Glyceraldehyde 3-phosphate + Pyruvate (R05605, EC 4.1.2.14). Catalysed by 2-dehydro-3-deoxyphosphogluconate aldolase / (4S)-4-hydroxy-2-oxoglutarate aldolase: eda1 (SM2011_c02043), eda2 (SM2011_c03153).

## Further reactions
- D-Fructose 1,6-bisphosphate <=> D-Glyceraldehyde 3-phosphate. D-Fructose 1,6-bisphosphate <=> Glycerone phosphate + D-Glyceraldehyde 3-phosphate (R01068, EC 4.1.2.13). Catalysed by fructose-bisphosphate aldolase, class I: fbaB (SM2011_c03983); fructose-bisphosphate aldolase, class II: cbbA2 (SM2011_b21192), cbbA (SM2011_b20199).
- D-Ribose 5-phosphate <=> 5-Phospho-alpha-D-ribose 1-diphosphate. ATP + D-Ribose 5-phosphate <=> AMP + 5-Phospho-alpha-D-ribose 1-diphosphate (R01049, EC 2.7.6.1). Catalysed by ribose-phosphate pyrophosphokinase: prs (SM2011_c02686).
- 2-Dehydro-3-deoxy-D-gluconate => 2-Dehydro-3-deoxy-6-phospho-D-gluconate. ATP + 2-Dehydro-3-deoxy-D-gluconate <=> ADP + 2-Dehydro-3-deoxy-6-phospho-D-gluconate (R01541, EC 2.7.1.45). Catalysed by 2-dehydro-3-deoxygluconokinase: kdgK (SM2011_c01531).
- D-Xylulose 5-phosphate => D-Glyceraldehyde 3-phosphate. D-Xylulose 5-phosphate + Orthophosphate <=> Acetyl phosphate + D-Glyceraldehyde 3-phosphate + H2O (R01621, EC 4.1.2.9). Catalysed by xylulose-5-phosphate/fructose-6-phosphate phosphoketolase: SM2011_a1084, SM2011_c04146.
- D-Fructose 6-phosphate <=> D-Fructose 1,6-bisphosphate. Diphosphate + D-Fructose 6-phosphate <=> Orthophosphate + D-Fructose 1,6-bisphosphate (R00764, EC 2.7.1.90). Catalysed by diphosphate-dependent phosphofructokinase: pfp (SM2011_c01852).
- D-Fructose 1,6-bisphosphate => D-Fructose 6-phosphate. D-Fructose 1,6-bisphosphate + H2O <=> D-Fructose 6-phosphate + Orthophosphate (R00762, EC 3.1.3.11). Catalysed by fructose-1,6-bisphosphatase I: cbbF (SM2011_b20202).
- alpha-D-Glucose 6-phosphate <=> beta-D-Fructose 6-phosphate (R02740, EC 5.3.1.9). Catalysed by glucose-6-phosphate isomerase: pgi; glucose-6-phosphate isomerase, archaeal: pgiA2, pgiA1.
- D-Gluconic acid => 6-Phospho-D-gluconate. ATP + D-Gluconic acid <=> ADP + 6-Phospho-D-gluconate (R01737, EC 2.7.1.12). Catalysed by gluconokinase: gntK (SM2011_b21119), idnK (SM2011_a0514).
- D-Glycerate => 2-Phospho-D-glycerate. D-Glycerate + ATP <=> 2-Phospho-D-glycerate + ADP (R08572, EC 2.7.1.165). Catalysed by glycerate 2-kinase: ttuD2 (SM2011_b20678), ttuD1 (SM2011_c04389), ttuD3 (SM2011_a1406).
- D-Glucono-1,5-lactone => D-Gluconic acid. D-Glucono-1,5-lactone + H2O <=> D-Gluconic acid (R01519, EC 3.1.1.17). Catalysed by gluconolactonase: SM2011_b20453, SM2011_a0196.
- D-Ribose <=> D-Ribose 5-phosphate. ATP + D-Ribose <=> ADP + D-Ribose 5-phosphate (R01051, EC 2.7.1.15). Catalysed by ribokinase: rbsK (SM2011_c01103).
- alpha-D-Ribose 1-phosphate <=> D-Ribose 5-phosphate (R01057, EC 5.4.2.2, 5.4.2.7). Catalysed by phosphoglucomutase: pgm (SM2011_c03925); phosphopentomutase: deoB (SM2011_c04119); phosphomannomutase / phosphoglucomutase: manB (SM2011_b21081).
- 2-Deoxy-D-ribose 1-phosphate <=> 2-Deoxy-D-ribose 5-phosphate (R02749, EC 5.4.2.7). Catalysed by phosphopentomutase: deoB.
- 2-Deoxy-D-ribose 5-phosphate <=> D-Glyceraldehyde 3-phosphate. 2-Deoxy-D-ribose 5-phosphate <=> D-Glyceraldehyde 3-phosphate + Acetaldehyde (R01066, EC 4.1.2.4). Catalysed by deoxyribose-phosphate aldolase: deoC (SM2011_b21300), deoC (SM2011_c02333).
- Deoxyribose <=> 2-Deoxy-D-ribose 5-phosphate. 2-Deoxy-D-ribose 5-phosphate + ADP <=> Deoxyribose + ATP (R02750, EC 2.7.1.15). Catalysed by ribokinase: rbsK.
- D-Glucose => D-Glucono-1,5-lactone. D-Glucose + Ubiquinone <=> D-Glucono-1,5-lactone + Ubiquinol (R06620, EC 1.1.5.2). Catalysed by quinoprotein glucose dehydrogenase: gcd (SM2011_c00110).
- D-Ribose 1,5-bisphosphate => 5-Phospho-alpha-D-ribose 1-diphosphate. D-Ribose 1,5-bisphosphate + ATP <=> 5-Phospho-alpha-D-ribose 1-diphosphate + ADP (R06836, EC 2.7.4.23). Catalysed by ribose 1,5-bisphosphokinase: phnN (SM2011_b21170).

This pathway is Pentose phosphate pathway - Sinorhizobium meliloti 2011.
KEGG pathway smel00030
Class: Metabolism > Carbohydrate metabolism

The pentose phosphate pathway is a process of glucose turnover that produces NADPH as reducing equivalents and pentoses as essential parts of nucleotides. There are two different phases in the pathway. One is irreversible oxidative phase in which glucose-6P is converted to ribulose-5P by oxidative decarboxylation, and NADPH is generated. The other is reversible non-oxidative phase in which phosphorylated sugars are interconverted to generate xylulose-5P, ribulose-5P, and ribose-5P. Phosphoribosyl pyrophosphate (PRPP) formed from ribose-5P is an activated compound used in the biosynthesis of histidine and purine/pyrimidine nucleotides. This pathway map also shows the Entner-Doudoroff pathway where 6-P-gluconate is dehydrated and then cleaved into pyruvate and glyceraldehyde-3P.

## Modules complete in this genome
- Glucuronate degradation, glucuronate => pyruvate + glyceraldehyde-3P (M00061)
- Pentose phosphate pathway (Pentose phosphate cycle) (M00004)
- PRPP biosynthesis, ribose-5P => PRPP (M00005)
- Pentose phosphate pathway, oxidative phase, glucose-6P => ribulose-5P (M00006)
- Pentose phosphate pathway, non-oxidative phase, fructose-6P => ribose-5P (M00007)
- Entner-Doudoroff pathway, glucose-6P => glyceraldehyde-3P + pyruvate (M00008)
